GCA_013393365.1 (dienerlab/2026_strain_course): L-threonine degradation III (to methylglyoxal)
Organism: an organism or community that the file does not name
5 reactions and 2 genes.

1. L-Threonine:NAD+ oxidoreductase (rxn01068_c0), EC 1.1.1.103
   NAD + L-Threonine => H+ + NADH + L-2-Amino-acetoacetate  (cytosol)
   Genes: AP022321_1_1810

2. Tyramine:oxygen oxidoreductase(deaminating)(flavin-containing) (rxn01715_c0), EC 1.4.3.4
   H2O + O2 + Tyramine => H2O2 + NH3 + 4-Hydroxyphenylacetaldehyde  (cytosol)
   Genes: AP022321_1_25

3. Aminoacetone:oxygen oxidoreductase(deaminating)(flavin-containing) (rxn01833_c0), EC 1.4.3.4
   H2O + O2 + Aminoacetone => H2O2 + NH3 + 2-Oxopropanal  (cytosol)
   Genes: AP022321_1_25

4. Phenethylamine:oxygen oxidoreductase (deaminating) (rxn01903_c0), EC 1.4.3.4
   H2O + O2 + Phenethylamine => H2O2 + NH3 + alpha-Tolualdehyde  (cytosol)
   Genes: AP022321_1_25

5. 4-(2-Aminoethyl)-1,2-benzenediol:oxygen oxidoreductase(deaminating)(flavin-containing) (rxn02993_c0), EC 1.4.3.4
   H2O + O2 + Dopamine => H2O2 + NH3 + Protocatechuatealdehyde  (cytosol)
   Genes: AP022321_1_25

Genes: AP022321_1_1810, AP022321_1_25